Cardiolipin Biosynthesis CL(10:0/12:0/i-15:0/i-21:0) (SMP0598694)

Organism: Rattus norvegicus
Category: Metabolite Pathway / Metabolic
Propagated by homology from SMP0176860

Description
Cardiolipin (CL) is an important component of the inner mitochondrial membrane where it constitutes about 20% of the total lipid composition. It is essential for the optimal function of numerous enzymes that are involved in mitochondrial energy metabolism (Wikipedia). Cardiolipin biosynthesis occurs mainly in the mitochondria, but there also exists an alternative synthesis route for CDP-diacylglycerol that takes place in the endoplasmic reticulum. This second route may supplement this pathway. All membrane-localized enzymes are coloured dark green in the image. First, dihydroxyacetone phosphate (or glycerone phosphate) from glycolysis is used by the cytosolic enzyme glycerol-3-phosphate dehydrogenase [NAD(+)] to synthesize sn-glycerol 3-phosphate. Second, the mitochondrial outer membrane enzyme glycerol-3-phosphate acyltransferase esterifies an acyl-group to the sn-1 position of sn-glycerol 3-phosphate to form 1-acyl-sn-glycerol 3-phosphate (lysophosphatidic acid or LPA). Third, the enzyme 1-acyl-sn-glycerol-3-phosphate acyltransferase converts LPA into phosphatidic acid (PA or 1,2-diacyl-sn-glycerol 3-phosphate) by esterifying an acyl-group to the sn-2 position of the glycerol backbone. PA is then transferred to the inner mitochondrial membrane to continue cardiolipin synthesis. Fourth, magnesium-dependent phosphatidate cytidylyltransferase catalyzes the conversion of PA into CDP-diacylglycerol. Fifth, CDP-diacylglycerol--glycerol-3-phosphate 3-phosphatidyltransferase synthesizes phosphatidylglycerophosphate (PGP). Sixth, phosphatidylglycerophosphatase and protein-tyrosine phosphatase dephosphorylates PGP to form phosphatidylglycerol (PG). Last, cardiolipin synthase catalyzes the synthesis of cardiolipin by transferring a phosphatidyl group from a second CDP-diacylglycerol to PG. It requires a divalent metal cation cofactor.

References
PMID 15057822, PMID 22673903, PMID 15489334, PMID 15632090